One subsystem of iNovo_vanAB_2022 (GLBRC/iNovo), a genome-scale metabolic model of an organism or community that the file does not name: 4 reactions and 5 genes.
The model file names no subsystems; reactions are grouped by the subsystem or pathway that their identifiers have in BiGG, VMH, KEGG or MetaCyc, so a group may be only a fragment of its pathway.

1. 5,6,7,8-tetrahydrofolate:NADP+ oxidoreductase
   Tetrahydrofolate + NADP+ <-> Dihydrofolate + NADPH + H+  (cytosol)
   Genes: SARO_RS16555

2. 5,10-methylenetetrahydrofolate:NADP+ oxidoreductase
   5,10-Methylenetetrahydrofolate + NADP+ <-> 5,10-Methenyltetrahydrofolate + NADPH  (cytosol)
   Genes: SARO_RS16760 or SARO_RS19830

3. 5,10-Methenyltetrahydrofolate 5-hydrolase (decyclizing)
   5,10-Methenyltetrahydrofolate + H2O <-> 10-Formyltetrahydrofolate + H+  (cytosol)
   Genes: SARO_RS16760 or SARO_RS19830

4. 5-methyltetrahydrofolate:NAD+ oxidoreductase
   5,10-Methylenetetrahydrofolate + NADH + H+ -> 5-Methyltetrahydrofolate + NAD+  (cytosol)
   Genes: SARO_RS14505 or SARO_RS16285

Subsystem: One carbon pool by folate